# Biosynthesis of nucleotide sugars - Acidihalobacter ferrooxydans
KEGG pathway afy01250
Organism: Acidihalobacter ferrooxydans (Prokaryotes > Bacteria > other Gammaproteobacteria > Acidihalobacter)
The steps and any description are KEGG's general ones. This genome's genes are matched to them by orthology.
Class: Pathway map

UDP-MurNAc biosynthesis, Fru-6P => UDP-MurNAc (module M00995, complete in this genome)
Step 1: D-Fructose 6-phosphate => D-Glucosamine 6-phosphate. L-Glutamine + D-Fructose 6-phosphate <=> L-Glutamate + D-Glucosamine 6-phosphate (R00768, EC 2.6.1.16). Catalysed by glutamine---fructose-6-phosphate transaminase (isomerizing): BW247_16065.
Step 2: D-Glucosamine 6-phosphate => alpha-D-Glucosamine 1-phosphate. alpha-D-Glucosamine 1-phosphate <=> D-Glucosamine 6-phosphate (R02060, EC 5.4.2.10). Catalysed by phosphoglucosamine mutase: BW247_12860.
Step 3: alpha-D-Glucosamine 1-phosphate => N-Acetyl-alpha-D-glucosamine 1-phosphate. Acetyl-CoA + alpha-D-Glucosamine 1-phosphate <=> CoA + N-Acetyl-alpha-D-glucosamine 1-phosphate (R05332, EC 2.3.1.157). Catalysed by bifunctional UDP-N-acetylglucosamine pyrophosphorylase / glucosamine-1-phosphate N-acetyltransferase: BW247_16070.
Step 4: N-Acetyl-alpha-D-glucosamine 1-phosphate => UDP-N-acetyl-alpha-D-glucosamine. UTP + N-Acetyl-alpha-D-glucosamine 1-phosphate <=> Diphosphate + UDP-N-acetyl-alpha-D-glucosamine (R00416, EC 2.7.7.23). Catalysed by bifunctional UDP-N-acetylglucosamine pyrophosphorylase / glucosamine-1-phosphate N-acetyltransferase: BW247_16070.
Step 5: UDP-N-acetyl-alpha-D-glucosamine => UDP-N-acetyl-3-(1-carboxyvinyl)-D-glucosamine. Phosphoenolpyruvate + UDP-N-acetyl-alpha-D-glucosamine <=> UDP-N-acetyl-3-(1-carboxyvinyl)-D-glucosamine + Orthophosphate (R00660, EC 2.5.1.7). Catalysed by UDP-N-acetylglucosamine 1-carboxyvinyltransferase: BW247_04615.
Step 6: UDP-N-acetyl-3-(1-carboxyvinyl)-D-glucosamine => UDP-N-acetylmuramate. UDP-N-acetylmuramate + NAD+ <=> UDP-N-acetyl-3-(1-carboxyvinyl)-D-glucosamine + NADH + H+ (R03191, EC 1.3.1.98). Catalysed by UDP-N-acetylmuramate dehydrogenase: BW247_02730. Alternatively: UDP-N-acetylmuramate + NADP+ <=> UDP-N-acetyl-3-(1-carboxyvinyl)-D-glucosamine + NADPH + H+ (R03192, EC 1.3.1.98). Catalysed by UDP-N-acetylmuramate dehydrogenase: BW247_02730.

ADP-LDmanHep biosynthesis, sedoheptulose-7P => ADP-LDmanHep (module M00064, complete in this genome)
Step 1: Sedoheptulose 7-phosphate <=> D-glycero-beta-D-manno-Heptose 7-phosphate (R05645, EC 5.3.1.28). Catalysed by D-sedoheptulose 7-phosphate isomerase: BW247_02650.
Step 2: D-glycero-beta-D-manno-Heptose 7-phosphate => D-glycero-beta-D-manno-Heptose 1,7-bisphosphate. ATP + D-glycero-beta-D-manno-Heptose 7-phosphate <=> ADP + D-glycero-beta-D-manno-Heptose 1,7-bisphosphate (R05646, EC 2.7.1.167). Catalysed by D-beta-D-heptose 7-phosphate kinase / D-beta-D-heptose 1-phosphate adenosyltransferase: BW247_06320.
Step 3: D-glycero-beta-D-manno-Heptose 1,7-bisphosphate => D-glycero-beta-D-manno-Heptose 1-phosphate. D-glycero-beta-D-manno-Heptose 1,7-bisphosphate + H2O <=> D-glycero-beta-D-manno-Heptose 1-phosphate + Orthophosphate (R05647, EC 3.1.3.82). Catalysed by D-glycero-D-manno-heptose 1,7-bisphosphate phosphatase: BW247_01960.
Step 4: D-glycero-beta-D-manno-Heptose 1-phosphate => ADP-D-glycero-beta-D-manno-heptose. ATP + D-glycero-beta-D-manno-Heptose 1-phosphate <=> Diphosphate + ADP-D-glycero-beta-D-manno-heptose (R05644, EC 2.7.7.70). Catalysed by D-beta-D-heptose 7-phosphate kinase / D-beta-D-heptose 1-phosphate adenosyltransferase: BW247_06320.
Step 5: ADP-D-glycero-beta-D-manno-heptose <=> ADP-L-glycero-beta-D-manno-heptose (R05176, EC 5.1.3.20). Catalysed by ADP-L-glycero-D-manno-heptose 6-epimerase: BW247_06325.

CMP-KDO biosynthesis, ribulose-5P => CMP-KDO (module M00063, complete in this genome)
Step 1: D-Ribulose 5-phosphate => D-Arabinose 5-phosphate. D-Arabinose 5-phosphate <=> D-Ribulose 5-phosphate (R01530, EC 5.3.1.13). Catalysed by arabinose-5-phosphate isomerase: BW247_13215.
Step 2: D-Arabinose 5-phosphate => 3-Deoxy-D-manno-octulosonate 8-phosphate. 3-Deoxy-D-manno-octulosonate 8-phosphate + Orthophosphate <=> Phosphoenolpyruvate + D-Arabinose 5-phosphate + H2O (R03254, EC 2.5.1.55). Catalysed by 2-dehydro-3-deoxyphosphooctonate aldolase (KDO 8-P synthase): BW247_09500.
Step 3: 3-Deoxy-D-manno-octulosonate 8-phosphate => 3-Deoxy-D-manno-octulosonate. 3-Deoxy-D-manno-octulosonate 8-phosphate + H2O <=> 3-Deoxy-D-manno-octulosonate + Orthophosphate (R03350, EC 3.1.3.45). Catalysed by 3-deoxy-D-manno-octulosonate 8-phosphate phosphatase (KDO 8-P phosphatase): BW247_13220.
Step 4: 3-Deoxy-D-manno-octulosonate => CMP-3-deoxy-D-manno-octulosonate. CTP + 3-Deoxy-D-manno-octulosonate <=> Diphosphate + CMP-3-deoxy-D-manno-octulosonate (R03351, EC 2.7.7.38). Catalysed by 3-deoxy-manno-octulosonate cytidylyltransferase (CMP-KDO synthetase): BW247_05720.

dTDP-L-Rha biosynthesis, Glc-1P => dTDP-L-Rha (module M00793, complete in this genome)
Step 1: D-Glucose 1-phosphate => dTDP-glucose. dTTP + D-Glucose 1-phosphate <=> Diphosphate + dTDP-glucose (R02328, EC 2.7.7.24). Catalysed by glucose-1-phosphate thymidylyltransferase: BW247_07230.
Step 2: dTDP-glucose => dTDP-4-oxo-6-deoxy-D-glucose. dTDP-glucose <=> dTDP-4-oxo-6-deoxy-D-glucose + H2O (R06513, EC 4.2.1.46). Catalysed by dTDP-glucose 4,6-dehydratase: BW247_07245.
Step 3: dTDP-4-oxo-6-deoxy-D-glucose <=> dTDP-4-dehydro-beta-L-rhamnose (R06514, EC 5.1.3.13). Catalysed by dTDP-4-dehydrorhamnose 3,5-epimerase: BW247_07235, BW247_10530.
Step 4: dTDP-4-dehydro-beta-L-rhamnose => dTDP-L-rhamnose. dTDP-L-rhamnose + NADP+ <=> dTDP-4-dehydro-beta-L-rhamnose + NADPH + H+ (R02777, EC 1.1.1.133). Catalysed by dTDP-4-dehydrorhamnose reductase: BW247_07240.

UDP-MurNAc biosynthesis, anhMurNAc => UDP-MurNAc (module M00996, complete in this genome)
Step 1: 1,6-Anhydro-N-acetyl-beta-muramate => N-Acetylmuramic acid 6-phosphate. ATP + 1,6-Anhydro-N-acetyl-beta-muramate + H2O <=> ADP + N-Acetylmuramic acid 6-phosphate (R12755, EC 2.7.1.170). Catalysed by anhydro-N-acetylmuramic acid kinase: BW247_14625.
Step 2: N-Acetylmuramic acid 6-phosphate => N-Acetylmuramate. N-Acetylmuramic acid 6-phosphate + H2O <=> N-Acetylmuramate + Orthophosphate (R11785, EC 3.1.3.105). Catalysed by N-acetyl-D-muramate 6-phosphate phosphatase: BW247_06700.
Step 3: N-Acetylmuramate => N-Acetylmuramic acid alpha-1-phosphate. N-Acetylmuramate + ATP <=> N-Acetylmuramic acid alpha-1-phosphate + ADP (R11024, EC 2.7.1.221). Catalysed by N-acetylmuramate 1-kinase: BW247_01160.
Step 4: N-Acetylmuramic acid alpha-1-phosphate => UDP-N-acetylmuramate. N-Acetylmuramic acid alpha-1-phosphate + UTP <=> UDP-N-acetylmuramate + Diphosphate (R11025, EC 2.7.7.99). Catalysed by N-acetyl-alpha-D-muramate 1-phosphate uridylyltransferase: BW247_01155.

UDP-Glc biosynthesis, Glc => UDP-Glc (module M00549, complete in this genome)
Step 1: alpha-D-Glucose => alpha-D-Glucose 6-phosphate. ATP + alpha-D-Glucose <=> ADP + alpha-D-Glucose 6-phosphate (R01786, EC 2.7.1.2). Catalysed by glucokinase: BW247_14345.
Step 2: alpha-D-Glucose 6-phosphate => D-Glucose 1-phosphate. D-Glucose 1-phosphate <=> alpha-D-Glucose 6-phosphate (R00959, EC 5.4.2.2). Catalysed by phosphoglucomutase: BW247_05855; phosphomannomutase / phosphoglucomutase: BW247_12925.
Step 3: D-Glucose 1-phosphate => UDP-glucose. UTP + D-Glucose 1-phosphate <=> Diphosphate + UDP-glucose (R00289, EC 2.7.7.9). Catalysed by UTP--glucose-1-phosphate uridylyltransferase: BW247_10835.

GDP-Man biosynthesis, Fru-6P => GDP-Man (module M01000, complete in this genome)
Step 1: D-Fructose 6-phosphate <=> D-Mannose 6-phosphate. D-Mannose 6-phosphate <=> D-Fructose 6-phosphate (R00772, EC 5.3.1.8). Catalysed by mannose-1-phosphate guanylyltransferase / mannose-6-phosphate isomerase: BW247_03735.
Step 2: D-Mannose 6-phosphate <=> D-Mannose 1-phosphate (R01818, EC 5.4.2.8). Catalysed by phosphomannomutase: BW247_04445, BW247_06200; phosphomannomutase / phosphoglucomutase: BW247_12925.
Step 3: D-Mannose 1-phosphate => GDP-mannose. GTP + D-Mannose 1-phosphate <=> Diphosphate + GDP-mannose (R00885, EC 2.7.7.13). Catalysed by mannose-1-phosphate guanylyltransferase / mannose-6-phosphate isomerase: BW247_03735.

UDP-GlcA/GalA biosynthesis, UDP-Glc => UDP-GlcA => UDP-GalA (module M00999, complete in this genome)
Step 1: UDP-glucose => UDP-glucuronate. UDP-glucose + H2O + 2 NAD+ <=> UDP-glucuronate + 2 NADH + 2 H+ (R00286, EC 1.1.1.22). Catalysed by UDPglucose 6-dehydrogenase: BW247_02215.
Step 2: UDP-glucuronate <=> UDP-D-galacturonate (R01385, EC 5.1.3.6). Catalysed by UDP-glucuronate 4-epimerase: BW247_10905.

CDP-Abe biosynthesis, Glc-1P => CDP-Abe (module M01030, partly present)
Step 1: D-Glucose 1-phosphate => CDP-glucose. CTP + D-Glucose 1-phosphate <=> Diphosphate + CDP-glucose (R00956, EC 2.7.7.33). Catalysed by glucose-1-phosphate cytidylyltransferase: BW247_10535.
Step 2: CDP-glucose => CDP-4-dehydro-6-deoxy-D-glucose. CDP-glucose <=> CDP-4-dehydro-6-deoxy-D-glucose + H2O (R02426, EC 4.2.1.45). Catalysed by CDP-glucose 4,6-dehydratase: BW247_10520.
Step 3: CDP-4-dehydro-6-deoxy-D-glucose => CDP-4-dehydro-3,6-dideoxy-D-glucose. CDP-4-dehydro-3,6-dideoxy-D-glucose + NAD+ + H2O <=> CDP-4-dehydro-6-deoxy-D-glucose + NADH + H+ (R03391, EC 1.17.1.1). Catalysed by CDP-4-dehydro-6-deoxyglucose reductase, E3: BW247_00060. Alternatively: CDP-4-dehydro-3,6-dideoxy-D-glucose + NADP+ + H2O <=> CDP-4-dehydro-6-deoxy-D-glucose + NADPH + H+ (R03392, EC 1.17.1.1). Catalysed by CDP-4-dehydro-6-deoxyglucose reductase, E3: BW247_00060.
Step 4: CDP-4-dehydro-3,6-dideoxy-D-glucose => CDP-abequose. Reaction R08711. No gene is listed for this step.

GDP-DDmanHep biosynthesis, sedoheptulose-7P => GDP-DDmanHep (module M01028, partly present)
Step 1: Sedoheptulose 7-phosphate <=> D-glycero-alpha-D-manno-Heptose 7-phosphate (R09769, EC 5.3.1.28). Catalysed by D-sedoheptulose 7-phosphate isomerase: BW247_02650.
Step 2: D-glycero-alpha-D-manno-Heptose 7-phosphate => D-glycero-alpha-D-manno-Heptose 1,7-bisphosphate. Reaction R09770. No gene is listed for this step.
Step 3: D-glycero-alpha-D-manno-Heptose 1,7-bisphosphate => D-glycero-alpha-D-manno-Heptose 1-phosphate. D-glycero-alpha-D-manno-Heptose 1,7-bisphosphate + H2O <=> D-glycero-alpha-D-manno-Heptose 1-phosphate + Orthophosphate (R09771, EC 3.1.3.83). Catalysed by D-glycero-D-manno-heptose 1,7-bisphosphate phosphatase: BW247_01960.
Step 4: D-glycero-alpha-D-manno-Heptose 1-phosphate => GDP-D-glycero-alpha-D-manno-heptose. Reaction R09772. No gene is listed for this step.

UDP-GalNAcA biosynthesis, UDP-GlcNAc => UDP-GalNAcA (module M01036, partly present)
Step 1: UDP-N-acetyl-alpha-D-glucosamine => UDP-N-acetyl-2-amino-2-deoxy-D-glucuronate. UDP-N-acetyl-alpha-D-glucosamine + 2 NAD+ + H2O <=> UDP-N-acetyl-2-amino-2-deoxy-D-glucuronate + 2 NADH + 2 H+ (R00421, EC 1.1.1.136). Catalysed by UDP-N-acetyl-D-glucosamine/UDP-N-acetyl-D-galactosamine dehydrogenase: BW247_10900.
Step 2: UDP-N-acetyl-2-amino-2-deoxy-D-glucuronate <=> UDP-N-acetyl-D-galactosaminuronic acid. Reaction R08706. No gene is listed for this step.
Step 3: From the substrate of step 1: UDP-N-acetyl-alpha-D-glucosamine <=> UDP-N-acetyl-D-galactosamine. Reaction R00418. No gene is listed for this step.
Step 4: UDP-N-acetyl-D-galactosamine => UDP-N-acetyl-D-galactosaminuronic acid. UDP-N-acetyl-D-galactosamine + 2 NAD+ + H2O <=> UDP-N-acetyl-D-galactosaminuronic acid + 2 NADH + 2 H+ (R06894, EC 1.1.1.-). Catalysed by UDP-N-acetyl-D-glucosamine/UDP-N-acetyl-D-galactosamine dehydrogenase: BW247_10900.

Further reactions
- UDP-N-acetyl-alpha-D-glucosamine <=> UDP-N-acetyl-D-mannosamine (R00420, EC 5.1.3.14). Catalysed by UDP-N-acetylglucosamine 2-epimerase (non-hydrolysing): BW247_10840.
- UDP-glucose <=> UDP-alpha-D-galactose (R00291, EC 5.1.3.2). Catalysed by UDP-glucose 4-epimerase: BW247_03660, BW247_09680.
- D-Glucose 1-phosphate => ADP-glucose. ATP + D-Glucose 1-phosphate <=> Diphosphate + ADP-glucose (R00948, EC 2.7.7.27). Catalysed by glucose-1-phosphate adenylyltransferase: BW247_09040.
- alpha-D-Glucose 6-phosphate <=> D-Fructose 6-phosphate (R13199, EC 5.3.1.9). Catalysed by glucose-6-phosphate isomerase: BW247_02440.
- N-Acetyl-D-glucosamine => N-Acetyl-alpha-D-glucosamine 1-phosphate. N-Acetyl-D-glucosamine + ATP <=> N-Acetyl-alpha-D-glucosamine 1-phosphate + ADP (R08968, EC 2.7.1.162, 2.7.1.-). Catalysed by N-acetylmuramate 1-kinase: BW247_01160.
- D-Fructose => D-Fructose 6-phosphate. ATP + D-Fructose <=> ADP + D-Fructose 6-phosphate (R00760, EC 2.7.1.4). Catalysed by fructokinase: BW247_12630.

Modules complete in this genome
- CMP-KDO biosynthesis, ribulose-5P => CMP-KDO (M00063)
- ADP-LDmanHep biosynthesis, sedoheptulose-7P => ADP-LDmanHep (M00064)
- UDP-Glc biosynthesis, Glc => UDP-Glc (M00549)
- dTDP-L-Rha biosynthesis, Glc-1P => dTDP-L-Rha (M00793)
- UDP-GlcNAc biosynthesis, prokaryotes, Fru-6P => UDP-GlcNAc (M00909)
- UDP-MurNAc biosynthesis, Fru-6P => UDP-MurNAc (M00995)
- UDP-GlcA/GalA biosynthesis, UDP-Glc => UDP-GlcA => UDP-GalA (M00999)
- UDP-MurNAc biosynthesis, anhMurNAc => UDP-MurNAc (M00996)
- GDP-Man biosynthesis, Fru-6P => GDP-Man (M01000)
